AGORA2 Salmonella enterica subsp enterica serovar Agona str 07 O 05: Tetrahydrobiopterin metabolism
Organism: Salmonella enterica subsp enterica serovar Agona str 07 O 05
3 reactions and 2 genes.

reaction | equation | compartment | EC | gene rule | PMID
6, 7-Dihydropteridine Reductase | 6,7-dihydrobiopterin + proton + Nicotinamide adenine dinucleotide - reduced => Nicotinamide adenine dinucleotide + 5,6,7,8-tetrahydrobiopterin | cytosol | 1.5.1.34 | SA07_RS16720 | -
GTP Cyclohydrolase I | GTP + Water => 7,8-dihydroneopterin 3-triphosphate(4-) + Formate + proton | cytosol | 3.5.4.16 | 1265611.3.3410_1.peg | -
NADPH:6, 7-Dihydropteridine Oxidoreductase Ec:1.5.1.34 | 6,7-dihydrobiopterin + proton + Nicotinamide adenine dinucleotide phosphate - reduced => Nicotinamide adenine dinucleotide phosphate + 5,6,7,8-tetrahydrobiopterin | cytosol | - | SA07_RS16720 | -